Dipeptidases in Saccharomyces cerevisiae S288C
Subsystem of Model Exported from COBRA Toolbox (hongzhonglu/yeast_GEM_multi_omics_analysis), a genome-scale metabolic model of Saccharomyces cerevisiae S288C. It holds 10 reactions and 2 genes.

1. Methionine aminopeptidase 2 (MAP 2) (MetAP 2) (EC 3.4.11.18) (Peptidase M)
   H2O + Met-Ala <=> L-methionine + L-alanine  (cytoplasm)
   Genes: MAP2 or MAP1
   Note: added after new annotation (PR #142)

2. dipeptidase
   H2O + Gly-Met => L-methionine + L-glycine  (cytoplasm)

3. dipeptidase
   H2O + Ala-Asp => L-aspartate + L-alanine  (cytoplasm)

4. L-alanyl-gamma-L-glutamate peptidase
   H2O + Ala-Glu => L-glutamate + L-alanine  (cytoplasm)

5. cytosol nonspecific dipeptidase
   H2O + Ala-Gln => L-glutamine + L-alanine  (cytoplasm)

6. Cytosol non-specific dipeptidase
   H2O + Ala-His => L-histidine + L-alanine  (cytoplasm)

7. Cytosol non-specific dipeptidase
   H2O + Ala-Thr => L-alanine + L-threonine  (cytoplasm)

8. Cytosol non-specific dipeptidase
   H2O + Gly-Asn => L-asparagine + L-glycine  (cytoplasm)

9. Cytosol non-specific dipeptidase
   H2O + Gly-Gln => L-glutamine + L-glycine  (cytoplasm)

10. cytosol nonspecific dipeptidase
   H2O + Gly-Glu => L-glutamate + L-glycine  (cytoplasm)

Genes: MAP2, MAP1